# Ubiquinone and other terpenoid-quinone biosynthesis - Xanthomonas citri pv. citri mf20
KEGG pathway xcf00130
Organism: Xanthomonas citri pv. citri mf20 (Prokaryotes > Bacteria > other Gammaproteobacteria > Xanthomonas)
Projected from a reference pathway through KEGG orthologs, so not all of it need apply to this organism.
Class: Metabolism > Metabolism of cofactors and vitamins

Ubiquinone (UQ), also called coenzyme Q, and plastoquinone (PQ) are electron carriers in oxidative phosphorylation and photosynthesis, respectively. The quinoid nucleus of ubiquinone is derived from the shikimate pathway; 4-hydroxybenzoate is directly formed from chorismate in bacteria, while it can be formed from either chorismate or tyrosine in yeast. The following biosynthesis of terpenoid moiety involves reactions of prenylation, decarboxylation, and three hydroxylations alternating with three methylations. The order of these reactions are somewhat different between bacteria and yeast. Phylloquinone (vitamin K1), menaquinone (vitamin K2), and tocopherol (vitamin E) are fat-soluble vitamins. Phylloquinone is a compound present in all photosynthetic plants serving as a cofactor for photosystem I-mediated electron transport. Menaquinone is an obligatory component of the electron-transfer pathway in bacteria.

## Ubiquinone biosynthesis, prokaryotes, chorismate (+ polyprenyl-PP) => ubiquinol (module M00117, partly present)
(1) Chorismate <=> 4-Hydroxybenzoate. 4-Hydroxybenzoate + Pyruvate <=> Chorismate (R01302, EC 4.1.3.40). Catalysed by chorismate lyase / 3-hydroxybenzoate synthase: J172_04272.
(2) 4-Hydroxybenzoate + all-trans-Polyprenyl diphosphate => 4-Hydroxy-3-polyprenylbenzoate. all-trans-Polyprenyl diphosphate + 4-Hydroxybenzoate <=> 4-Hydroxy-3-polyprenylbenzoate + Diphosphate (R05000, EC 2.5.1.39). Catalysed by 4-hydroxybenzoate polyprenyltransferase: J172_00503.
(3) 4-Hydroxy-3-polyprenylbenzoate => 2-Polyprenylphenol. Reaction R04985. No gene is listed for this step.
(4) 2-Polyprenylphenol => 2-Polyprenyl-6-hydroxyphenol. Reaction R08768. No gene is listed for this step.
(5) 2-Polyprenyl-6-hydroxyphenol => 2-Polyprenyl-6-methoxyphenol. 2-Polyprenyl-6-hydroxyphenol + S-Adenosyl-L-methionine <=> 2-Polyprenyl-6-methoxyphenol + S-Adenosyl-L-homocysteine (R08769, EC 2.1.1.222). Catalysed by 2-polyprenyl-6-hydroxyphenyl methylase / 3-demethylubiquinone-9 3-methyltransferase: J172_02540.
(6) 2-Polyprenyl-6-methoxyphenol => 2-Methoxy-6-all-trans-polyprenyl-1,4-benzoquinol. 2-Polyprenyl-6-methoxyphenol + Oxygen <=> 2-Methoxy-6-all-trans-polyprenyl-1,4-benzoquinol + H2O (R12658, EC 1.14.13.-). Catalysed by 2-octaprenyl-6-methoxyphenol hydroxylase: J172_00990.
(7) 2-Methoxy-6-all-trans-polyprenyl-1,4-benzoquinol => 5-Methoxy-2-methyl-3-(all-trans-polyprenyl)benzene-1,4-diol. S-Adenosyl-L-methionine + 2-Methoxy-6-all-trans-polyprenyl-1,4-benzoquinol <=> S-Adenosyl-L-homocysteine + 5-Methoxy-2-methyl-3-(all-trans-polyprenyl)benzene-1,4-diol (R09737, EC 2.1.1.201). Catalysed by demethylmenaquinone methyltransferase / 2-methoxy-6-polyprenyl-1,4-benzoquinol methylase: J172_00755.
(8) 5-Methoxy-2-methyl-3-(all-trans-polyprenyl)benzene-1,4-diol => 3-Demethylubiquinol. 5-Methoxy-2-methyl-3-(all-trans-polyprenyl)benzene-1,4-diol + Reduced acceptor + Oxygen <=> 3-Demethylubiquinol + Acceptor + H2O (R12067, EC 1.14.99.60). Catalysed by 3-demethoxyubiquinol 3-hydroxylase: J172_00991; 3-demethoxyubiquinol 3-hydroxylase: J172_00600.
(9) 3-Demethylubiquinol => Ubiquinol. S-Adenosyl-L-methionine + 3-Demethylubiquinol <=> S-Adenosyl-L-homocysteine + Ubiquinol (R12657, EC 2.1.1.64). Catalysed by 2-polyprenyl-6-hydroxyphenyl methylase / 3-demethylubiquinone-9 3-methyltransferase: J172_02540.

## Further reactions
  1,4-Dihydroxy-2-naphthoyl-CoA => 1,4-Dihydroxy-2-naphthoate. 1,4-Dihydroxy-2-naphthoyl-CoA + H2O <=> 1,4-Dihydroxy-2-naphthoate + CoA (R07262, EC 3.1.2.28). Catalysed by 1,4-dihydroxy-2-naphthoyl-CoA hydrolase: J172_00303.
  Demethylmenaquinol => Menaquinol. Demethylmenaquinol + S-Adenosyl-L-methionine <=> Menaquinol + S-Adenosyl-L-homocysteine (R09736, EC 2.1.1.163). Catalysed by demethylmenaquinone methyltransferase / 2-methoxy-6-polyprenyl-1,4-benzoquinol methylase: J172_00755.
  Phylloquinone => Phylloquinol. Phylloquinone + NADH + H+ <=> Phylloquinol + NAD+ (R03816, EC 1.6.5.2). Catalysed by NAD(P)H dehydrogenase (quinone): J172_02385, J172_00194; NAD(P)H dehydrogenase (quinone): J172_01053, J172_03883; NAD(P)H dehydrogenase (quinone): J172_00449.
  Links 2-Polyprenyl-3-methyl-6-methoxy-1,4-benzoquinone and 2-Polyprenyl-3-methyl-5-hydroxy-6-methoxy-1,4-benzoquinone. 2-Polyprenyl-3-methyl-6-methoxy-1,4-benzoquinone + Reduced acceptor + Oxygen <=> 2-Polyprenyl-3-methyl-5-hydroxy-6-methoxy-1,4-benzoquinone + Acceptor + H2O (R08775, EC 1.14.13.-). Catalysed by 3-demethoxyubiquinol 3-hydroxylase: J172_00991; 3-demethoxyubiquinol 3-hydroxylase: J172_00600.
  Menaquinone => Menaquinol. Menaquinone + H+ + NADH <=> Menaquinol + NAD+ (R02964, EC 1.6.5.2). Catalysed by NAD(P)H dehydrogenase (quinone): J172_02385, J172_00194; NAD(P)H dehydrogenase (quinone): J172_01053, J172_03883; NAD(P)H dehydrogenase (quinone): J172_00449.
  3-(4-Hydroxyphenyl)pyruvate => Homogentisate. 3-(4-Hydroxyphenyl)pyruvate + Oxygen <=> Homogentisate + CO2 (R02521, EC 1.13.11.27). Catalysed by 4-hydroxyphenylpyruvate dioxygenase: J172_00567.
  2-Polyprenyl-6-methoxyphenol + Oxygen <=> 2-Polyprenyl-6-methoxy-1,4-benzoquinone + H2O (R08773, EC 1.14.13.-). Catalysed by 2-octaprenyl-6-methoxyphenol hydroxylase: J172_00990.
  2-Polyprenyl-6-methoxy-1,4-benzoquinone + S-Adenosyl-L-methionine <=> 2-Polyprenyl-3-methyl-6-methoxy-1,4-benzoquinone + S-Adenosyl-L-homocysteine (R08774). Catalysed by demethylmenaquinone methyltransferase / 2-methoxy-6-polyprenyl-1,4-benzoquinol methylase: J172_00755.

## Compounds on the reference map, across all species
L-Tyrosine; 4-Hydroxybenzoate; p-Coumaroyl-CoA; Chorismate; Geranyl diphosphate; Geranylgeranyl diphosphate; Ubiquinol; trans-Cinnamate; Homogentisate; 4-Coumarate; Menaquinone; Isochorismate; 3-(4-Hydroxyphenyl)pyruvate; Phylloquinone; alpha-Tocopherol; gamma-Tocopherol; 2-Succinylbenzoate; 4-Hydroxybenzoyl-CoA; 2-Succinylbenzoyl-CoA; Phylloquinol; 1,4-Dihydroxy-2-naphthoate; (R)-3-(4-Hydroxyphenyl)lactate; 4-(beta-D-Glucosyloxy)benzoate; all-trans-Nonaprenyl diphosphate; Phytyl diphosphate; 2-Polyprenylphenol; (1R,6R)-6-Hydroxy-2-succinylcyclohexa-2,4-diene-1-carboxylate; Menaquinol; all-trans-Polyprenyl diphosphate; 4-Hydroxy-3-polyprenylbenzoate; Vitamin K1 epoxide; Spirodilactone; Geranylhydroquinone; 2-Phytyl-1,4-naphthoquinone; delta-Tocopherol; beta-Tocopherol; alpha-Tocotrienol; beta-Tocotrienol; gamma-Tocotrienol; delta-Tocotrienol; 1,4-Dihydroxy-2-naphthoyl-CoA; 2-Methyl-6-phytylquinol; 2,3-Dimethyl-5-phytylquinol; 2-Succinyl-5-enolpyruvyl-6-hydroxy-3-cyclohexene-1-carboxylate; Plastoquinol-9; Futalosine; Dehypoxanthine futalosine; Cyclic dehypoxanthine futalosine; 1,4-Dihydroxy-6-naphthoate; Shikonin; 2-Polyprenyl-6-hydroxyphenol; 2-Polyprenyl-6-methoxyphenol; 3,4-Dihydroxy-5-polyprenylbenzoate; 3-Methoxy-4-hydroxy-5-polyprenylbenzoate; 2-Methyl-6-solanyl-1,4-benzoquinol; Geranyl-hydroxybenzoate; 3''-Hydroxy-geranylhydroquinone; Deoxyshikonin; Dihydroechinofuran; Dihydroshikonofuran; Demethylmenaquinol; 2-Methoxy-6-all-trans-polyprenyl-1,4-benzoquinol; 5-Methoxy-2-methyl-3-(all-trans-polyprenyl)benzene-1,4-diol; 2,3-Epoxymenaquinone; 6-Geranylgeranyl-2-methylbenzene-1,4-diol; 6-Geranylgeranyl-2,3-dimethylbenzene-1,4-diol; 3-[(1-Carboxyvinyl)oxy]benzoate; 6-Amino-6-deoxyfutalosine; Demethylphylloquinol; 3-Demethylubiquinol; 2-Carboxy-1,4-naphthoquinone

## Related pathways
  Oxidative phosphorylation; Phenylalanine, tyrosine and tryptophan biosynthesis; Terpenoid backbone biosynthesis
